One subsystem of Gut microbiome atlas model msp_0313, a genome-scale metabolic model of Veillonella parvula (metagenomic species pangenome msp_0313): 9 reactions.
The model file names no subsystems; reactions are grouped by the subsystem or pathway that their identifiers have in BiGG, VMH, KEGG or MetaCyc, so a group may be only a fragment of its pathway.

- NADH + H+ + 2-Oxobutyrate → NAD + 2-Hydroxybutyrate in the cytosol. 2-Hydroxybutyrate:NAD+ oxidoreductase (EC 1.1.1.27), no gene assigned.
- Glycerone-phosphate → Phosphate + H+ + 2-Oxopropanal in the cytosol. Glycerone-phosphate phospho-lyase (EC 4.2.3.3), no gene assigned.
- NADPH + H+ + 2-Oxopropanal → NADP + Acetol in the cytosol. aldose reductase (methylglyoxal) (EC 1.1.1.-), no gene assigned.
- NADH + H+ + L-Lactaldehyde → NAD + 1,2-Propanediol in the cytosol. Propane-1,2-diol:NAD+ oxidoreductase (EC 1.1.1.77), no gene assigned.
- 1,2-Propanediol → H2O + Propanal in the cytosol. Propane-1,2-diol hydro-lyase (EC 4.2.1.28), no gene assigned.
- NADH + H+ + Propanal → NAD + Optal in the cytosol. Propane-1,3-diol:NAD+ 1-oxidoreductase (EC 1.1.1.202), no gene assigned.
- CoA + 2-Oxobutyrate → Formate + Propionyl-CoA in the cytosol. Acetyl-CoA:formate C-acetyltransferase (EC 2.3.1.54), no gene assigned.
- Phosphate + H+ + Propionyl-CoA ⇌ CoA + Propionyl phosphate in the cytosol. acetyl-CoA:phosphate acetyltransferase (EC 2.3.1.8), no gene assigned.
- ADP + Propionyl phosphate → ATP + H+ + Propionate in the cytosol. ATP:acetate phosphotransferase (EC 2.7.2.1, 2.7.2.15), no gene assigned.

Subsystem: Propanoate metabolism